One subsystem of filtered-Reactions.tbl (DriesClose/Validation-PaRMMoSaHN), a genome-scale metabolic model of an organism or community that the file does not name: 15 reactions and 5 genes.

- H2O + CELB -> 2 beta-D-Glucose in the cytosol. cellobiose glucohydrolase (EC 3.2.1.21), encoded by EGBHEG_06150 or EGBHEG_07695 or EGBHEG_08360 or EGBHEG_08370 or EGBHEG_13035.
- H2O + CELB -> 2 D-Glucose in the cytosol. cellobiose glucohydrolase (EC 3.2.1.21), encoded by EGBHEG_06150 or EGBHEG_07695 or EGBHEG_08360 or EGBHEG_08370 or EGBHEG_13035.
- H2O + alpha-Methyl-D-glucoside <-> D-Glucose + Methanol in the cytosol. beta-glucosidase (methyl-alpha-D-glucoside) (EC 3.2.1.21), encoded by EGBHEG_06150 or EGBHEG_07695 or EGBHEG_08360 or EGBHEG_08370 or EGBHEG_13035.
- H2O + beta-Methylglucoside <-> D-Glucose + Methanol in the cytosol. beta-glucosidase (EC 3.2.1.21), encoded by EGBHEG_06150 or EGBHEG_07695 or EGBHEG_08360 or EGBHEG_08370 or EGBHEG_13035.
- H2O + beta-D-Glucosyl-2-coumarinate -> D-Glucose + 2-Coumarinate in the cytosol. beta-D-Glucosyl-2-coumarinate glucohydrolase (EC 3.2.1.21), encoded by EGBHEG_06150 or EGBHEG_07695 or EGBHEG_08360 or EGBHEG_08370 or EGBHEG_13035.
- H2O + D-Glucoside -> D-Glucose + ROH in the cytosol. D-Glucoside glucohydrolase (EC 3.2.1.21), encoded by EGBHEG_06150 or EGBHEG_07695 or EGBHEG_08360 or EGBHEG_08370 or EGBHEG_13035.
- H2O + Cyanoglycoside -> D-Glucose + Cyanohydrin in the cytosol. Cyanoglycoside glucohydrolase (EC 3.2.1.21), encoded by EGBHEG_06150 or EGBHEG_07695 or EGBHEG_08360 or EGBHEG_08370 or EGBHEG_13035.
- H2O + beta-Cellobiose -> 2 beta-D-Glucose in the cytosol. cellobiose glucohydrolase (EC 3.2.1.21), encoded by EGBHEG_06150 or EGBHEG_07695 or EGBHEG_08360 or EGBHEG_08370 or EGBHEG_13035.
- H2O + alpha-Cellobiose -> 2 ALPHA-D-GLUCOSE in the cytosol. cellobiose glucohydrolase (EC 3.2.1.21), encoded by EGBHEG_06150 or EGBHEG_07695 or EGBHEG_08360 or EGBHEG_08370 or EGBHEG_13035.
- H2O + Cyanoglycoside -> beta-D-Glucose + Cyanohydrin in the cytosol. Cyanoglycoside glucohydrolase (EC 3.2.1.21), encoded by EGBHEG_06150 or EGBHEG_07695 or EGBHEG_08360 or EGBHEG_08370 or EGBHEG_13035.
- H2O + Cyanoglycoside -> Cyanohydrin + ALPHA-D-GLUCOSE in the cytosol. Cyanoglycoside glucohydrolase (EC 3.2.1.21), encoded by EGBHEG_06150 or EGBHEG_07695 or EGBHEG_08360 or EGBHEG_08370 or EGBHEG_13035.
- H2O + beta-D-Glucosyl-2-coumarinate -> beta-D-Glucose + 2-Coumarinate in the cytosol. beta-D-Glucosyl-2-coumarinate glucohydrolase (EC 3.2.1.21), encoded by EGBHEG_06150 or EGBHEG_07695 or EGBHEG_08360 or EGBHEG_08370 or EGBHEG_13035.
- H2O + beta-D-Glucosyl-2-coumarinate -> 2-Coumarinate + ALPHA-D-GLUCOSE in the cytosol. beta-D-Glucosyl-2-coumarinate glucohydrolase (EC 3.2.1.21), encoded by EGBHEG_06150 or EGBHEG_07695 or EGBHEG_08360 or EGBHEG_08370 or EGBHEG_13035.
- H2O + Cellulose -> beta-D-Glucose in the cytosol. 1,4-beta-D-Glucan glucohydrolase (EC 3.2.1.21), encoded by EGBHEG_06150 or EGBHEG_07695 or EGBHEG_08360 or EGBHEG_08370 or EGBHEG_13035.
- 499 H2O + Cellulose-e0 -> 500 D-Glucose in the extracellular space. Extracellular cellulose degradation (EC 3.2.1.21), encoded by EGBHEG_06150 or EGBHEG_07695 or EGBHEG_08360 or EGBHEG_08370 or EGBHEG_13035.

Subsystem: alpha-tomatine degradation